One subsystem of Nostoc-punctiforme (paromita98/RECONSTRUCTION-OF-GENOME-SCALE-METABOLIC-MODEL), a genome-scale metabolic model of Nostoc punctiforme: 4 reactions.

reaction | equation | compartment | EC | gene rule | PMID
Plastoquinol:oxidized-plastocyanin oxidoreductase | Plastoquinol-1 + 2 Oxidized plastocyanin -> 2 H+ + 2 Reduced plastocyanin + Plastoquinone-1 | cytosol | 7.1.1.6, 1.10.9.1 | - | -
Plastoquinol:oxidized-plastocyanin oxidoreductase | 2 Oxidized plastocyanin + Plastoquinol-9 -> 2 H+ + 2 Reduced plastocyanin + Plastoquinone A | cytosol | 7.1.1.6, 1.10.9.1 | - | -
plastoquinol-plastocyanin reductase | 2 H+ [cytosol] + 2 Oxidized-Plastocyanins [cytosol] + (all-E)-2,3-dimethyl-5-(3,7,11,15,19,23,27,31,35-nonamethyl-2,6,10,14,18,22,26,30,34-hexatricontanonaenyl)-1,4-benzenediol [cytosol] -> 4 H+ [extracellular space] + (all-E)-2,3-dimethyl-5-(3,7,11,15,19,23,27,31,35-nonamethyl-2,6,10,14,18,22,26,30,34-hexatricontanonaenyl)-2,5-cyclohexadiene-1-4-dione [cytosol] + 2 Plastocyanin-Reduced [cytosol] | several | 7.1.1.6, 1.10.9.1 | - | -
plastoquinol-plastocyanin reductase | 2 Oxidized-Plastocyanins + plastoquinol A -> 4 H+ + Plastoquinone A + 2 Plastocyanin-Reduced | cytosol | 7.1.1.6, 1.10.9.1 | - | -

Subsystem: cyclic electron flow